A KEGG organism pathway
Organism: Chlamydia trachomatis G/9301 (Prokaryotes > Bacteria > Chlamydiota > Chlamydia)
Derived from the reference map by orthology, which does not show that the pathway is active here.

Reaction sequence 1:
(1) Phosphatidate => CDP-diacylglycerol. CTP + Phosphatidate <=> Diphosphate + CDP-diacylglycerol (R01799, EC 2.7.7.41). Catalysed by phosphatidate cytidylyltransferase: CTG9301_02365.
(2) CDP-diacylglycerol => Phosphatidylserine. CDP-diacylglycerol + L-Serine <=> CMP + Phosphatidylserine (R01800, EC 2.7.8.8). Catalysed by CDP-diacylglycerol---serine O-phosphatidyltransferase: CTG9301_04400.
(3) Phosphatidylserine => Phosphatidylethanolamine. Phosphatidylserine <=> Phosphatidylethanolamine + CO2 (R02055, EC 4.1.1.65). Catalysed by phosphatidylserine decarboxylase: CTG9301_03710.

Further reactions:
sn-Glycerol 3-phosphate <=> Glycerone phosphate. sn-Glycerol 3-phosphate + NAD+ <=> Glycerone phosphate + NADH + H+ (R00842, EC 1.1.1.94). Catalysed by glycerol-3-phosphate dehydrogenase (NAD(P)+): gpsA (CTG9301_03790).
1-Acyl-sn-glycerol 3-phosphate => Phosphatidate. Phosphatidate + CoA <=> 1-Acyl-sn-glycerol 3-phosphate + Acyl-CoA (R02241, EC 2.3.1.51). Catalysed by 1-acyl-sn-glycerol-3-phosphate acyltransferase: CTG9301_02375, CTG9301_04115.
sn-Glycerol 3-phosphate <=> Glycerone phosphate. sn-Glycerol 3-phosphate + NADP+ <=> Glycerone phosphate + NADPH + H+ (R00844, EC 1.1.1.94). Catalysed by glycerol-3-phosphate dehydrogenase (NAD(P)+): gpsA.
sn-Glycerol 3-phosphate => 1-Acyl-sn-glycerol 3-phosphate. sn-Glycerol 3-phosphate + Acyl-CoA <=> 1-Acyl-sn-glycerol 3-phosphate + CoA (R00851, EC 2.3.1.15). Catalysed by glycerol-3-phosphate O-acyltransferase: CTG9301_04290.
CDP-diacylglycerol => Phosphatidylglycerophosphate. CDP-diacylglycerol + sn-Glycerol 3-phosphate <=> CMP + Phosphatidylglycerophosphate (R01801, EC 2.7.8.5). Catalysed by CDP-diacylglycerol---glycerol-3-phosphate 3-phosphatidyltransferase: CTG9301_02610, CTG9301_04235.

Name of this pathway: Glycerophospholipid metabolism - Chlamydia trachomatis G/9301
KEGG pathway ctv00564
Class: Metabolism > Lipid metabolism

Modules complete in this genome:
Phosphatidylethanolamine (PE) biosynthesis, PA => PS => PE (M00093)
